One subsystem of Published model AraGEM, a genome-scale metabolic model of Arabidopsis thaliana: 12 reactions and 10 genes.
The model file names no subsystems; reactions are grouped by the subsystem or pathway that their identifiers have in BiGG, VMH, KEGG or MetaCyc, so a group may be only a fragment of its pathway.

- NAD+ + (2R,3S)-3-Isopropylmalate <-> H+_c + NADH + (2S)-2-Isopropyl-3-oxosuccinate in the cytosol. 3-isopropylmalate dehydrogenase, chloroplast, putative, encoded by IMD3 [AT1G31180] or IMD2 [AT1G80560].
- NADP+ + (R)-2,3-Dihydroxy-3-methylpentanoate <-> H+_c + NADPH + (R)-3-Hydroxy-3-methyl-2-oxopentanoate in the cytosol. ketol-acid reductoisomerase, encoded by AT3G58610.
- 2-Oxobutanoate + CO2_c + H+_c + NADH <-> D-erythro-3-Methylmalate + NAD+ in the cytosol. 3-isopropylmalate dehydrogenase, chloroplast, putative, encoded by IMD3 [AT1G31180].
- (S)-2-Aceto-2-hydroxybutanoate <-> (R)-3-Hydroxy-3-methyl-2-oxopentanoate in the cytosol. ketol-acid reductoisomerase, no gene assigned.
- (2S)-2-Isopropyl-3-oxosuccinate -> 4-Methyl-2-oxopentanoate + CO2_c in the cytosol. non enzymatic reaction (spontaneous), no gene assigned.
- NADP+ + (R)-2,3-Dihydroxy-3-methylbutanoate <-> 3-Hydroxy-3-methyl-2-oxobutanoic acid + NADPH in the cytosol. ketol-acid reductoisomerase, encoded by AT3G58610.
- (S)-2-Acetolactate <-> 3-Hydroxy-3-methyl-2-oxobutanoic acid in the cytosol. ketol-acid reductoisomerase, no gene assigned.
- (R)-2,3-Dihydroxy-3-methylbutanoate -> 3-Methyl-2-oxobutanoic acid + H2O_c in the cytosol. dehydratase family, encoded by AT3G23940.
- 3-Methyl-2-oxobutanoic acid + Acetyl-CoA + H2O_c -> CoA_c + (2S)-2-Isopropylmalate in the cytosol. 2-isopropylmalate synthase, putative, encoded by MAML-4 [AT1G18500] or IMS1 [AT1G74040] or MAM1 [AT5G23010] or IMS2 [AT5G23020].
- (2S)-2-Isopropylmalate <-> 2-Isopropylmaleate + H2O_c in the cytosol. 2-Isopropylmalate hydro-lyase, encoded by AT2G43090.
- (2R,3S)-3-Isopropylmalate <-> 2-Isopropylmaleate + H2O_c in the cytosol. 3-Isopropylmalate hydro-lyase, encoded by AT2G43090 or IIL1 [AT4G13430].
- (R)-2,3-Dihydroxy-3-methylpentanoate -> H2O_c + (S)-3-Methyl-2-oxopentanoic acid in the cytosol. dehydratase family, encoded by AT3G23940.

Genes: MAML-4, IMS1, MAM1, IMS2, IMD3, IMD2, AT3G58610, AT3G23940, AT2G43090, IIL1

Subsystem: Valine, leucine and isoleucine biosynthesis